A KEGG organism pathway
Organism: Enterobacteriaceae bacterium ENNIH2 (Prokaryotes > Bacteria > Enterobacteria > unclassified Enterobacteriaceae)
Projected from a reference pathway through KEGG orthologs, so not all of it need apply to this organism.
Only part of this genome's gene assignments is listed here.

## Reaction sequence 1
(1) D-Galactose <=> alpha-D-Galactose (R10619, EC 5.1.3.3). Catalysed by aldose 1-epimerase: galM (C2U52_28485).
(2) alpha-D-Galactose => alpha-D-Galactose 1-phosphate. ATP + alpha-D-Galactose <=> ADP + alpha-D-Galactose 1-phosphate (R01092, EC 2.7.1.6). Catalysed by galactokinase: C2U52_21740, C2U52_28480.
(3) alpha-D-Galactose 1-phosphate + UDP-glucose <=> UDP-alpha-D-galactose + D-Glucose 1-phosphate. UDP-glucose + alpha-D-Galactose 1-phosphate <=> D-Glucose 1-phosphate + UDP-alpha-D-galactose (R00955, EC 2.7.7.12). Catalysed by UDPglucose--hexose-1-phosphate uridylyltransferase: C2U52_21745, C2U52_28475.
(4) UDP-alpha-D-galactose <=> UDP-glucose. UDP-glucose <=> UDP-alpha-D-galactose (R00291, EC 5.1.3.2). Catalysed by UDP-glucose 4-epimerase: galE (C2U52_28470).

## Reaction sequence 2
(1) D-Galactonate => 2-Dehydro-3-deoxy-D-galactonate. D-Galactonate <=> 2-Dehydro-3-deoxy-D-galactonate + H2O (R03033, EC 4.2.1.6). Catalysed by galactonate dehydratase: C2U52_08355.
(2) 2-Dehydro-3-deoxy-D-galactonate => 2-Dehydro-3-deoxy-6-phospho-D-galactonate. ATP + 2-Dehydro-3-deoxy-D-galactonate <=> ADP + 2-Dehydro-3-deoxy-6-phospho-D-galactonate (R03387, EC 2.7.1.58). Catalysed by 2-dehydro-3-deoxygalactonokinase: C2U52_08345.
(3) 2-Dehydro-3-deoxy-6-phospho-D-galactonate => D-Glyceraldehyde 3-phosphate. 2-Dehydro-3-deoxy-6-phospho-D-galactonate <=> Pyruvate + D-Glyceraldehyde 3-phosphate (R01064, EC 4.1.2.21). Catalysed by 2-dehydro-3-deoxyphosphogalactonate aldolase: C2U52_08350.
(4) D-Glyceraldehyde 3-phosphate => 3-Phospho-D-glyceroyl phosphate. D-Glyceraldehyde 3-phosphate + Orthophosphate + NAD+ <=> 3-Phospho-D-glyceroyl phosphate + NADH + H+ (R01061, EC 1.2.1.12). Catalysed by glyceraldehyde 3-phosphate dehydrogenase (phosphorylating): C2U52_20495, gap (C2U52_23045), gap (C2U52_23690).
(5) 3-Phospho-D-glyceroyl phosphate => 3-Phospho-D-glycerate. ATP + 3-Phospho-D-glycerate <=> ADP + 3-Phospho-D-glyceroyl phosphate (R01512, EC 2.7.2.3). Catalysed by phosphoglycerate kinase: C2U52_13630.

## Further reactions
D-Tagatose 6-phosphate <=> D-Tagatose 1,6-bisphosphate. D-Tagatose 6-phosphate + ATP <=> D-Tagatose 1,6-bisphosphate + ADP (R03236, EC 2.7.1.11). Catalysed by 6-phosphofructokinase 1: pfkA (C2U52_07665), C2U52_07875; 6-phosphofructokinase 2: C2U52_20805.
D-Tagatose 6-phosphate <=> D-Tagatose 1,6-bisphosphate. CTP + D-Tagatose 6-phosphate <=> CDP + D-Tagatose 1,6-bisphosphate (R03237, EC 2.7.1.11). Catalysed by 6-phosphofructokinase 1: pfkA, C2U52_07875; 6-phosphofructokinase 2: C2U52_20805.
D-Tagatose 6-phosphate <=> D-Tagatose 1,6-bisphosphate. UTP + D-Tagatose 6-phosphate <=> UDP + D-Tagatose 1,6-bisphosphate (R03238, EC 2.7.1.11). Catalysed by 6-phosphofructokinase 1: pfkA, C2U52_07875; 6-phosphofructokinase 2: C2U52_20805.
D-Tagatose 6-phosphate <=> D-Tagatose 1,6-bisphosphate. ITP + D-Tagatose 6-phosphate <=> IDP + D-Tagatose 1,6-bisphosphate (R03239, EC 2.7.1.11). Catalysed by 6-phosphofructokinase 1: pfkA, C2U52_07875; 6-phosphofructokinase 2: C2U52_20805.
D-Galactose <=> D-Tagatose (R13545, EC 5.3.1.4). Catalysed by L-arabinose isomerase: C2U52_03095.
Lactose => alpha-D-Glucose + D-Galactose. Lactose + H2O <=> alpha-D-Glucose + D-Galactose (R01678, EC 3.2.1.23). Catalysed by beta-galactosidase: lacZ (C2U52_16870), lacZ (C2U52_22345), lacZ (C2U52_30560).
alpha-D-Glucose <=> alpha-D-Glucose 6-phosphate. ATP + alpha-D-Glucose <=> ADP + alpha-D-Glucose 6-phosphate (R01786, EC 2.7.1.2). Catalysed by glucokinase: C2U52_16440.
Galactan => D-Galactose. Galactan + H2O <=> D-Galactose + Galactan (R01105, EC 3.2.1.23). Catalysed by beta-galactosidase: lacZ; beta-galactosidase: C2U52_21775.
Sucrose => D-Glucose + D-Fructose. Sucrose + H2O <=> D-Fructose + D-Glucose (R00801, EC 3.2.1.20, 3.2.1.26). Catalysed by alpha-glucosidase: C2U52_28080, C2U52_30885; beta-fructofuranosidase: C2U52_12600.
Raffinose => Melibiose. Raffinose + H2O <=> Melibiose + D-Fructose (R02410, EC 3.2.1.26). Catalysed by beta-fructofuranosidase: C2U52_12600.
Stachyose => D-Gal alpha 1->6D-Gal alpha 1->6D-Glucose. Stachyose + H2O <=> D-Gal alpha 1->6D-Gal alpha 1->6D-Glucose + D-Fructose (R03635, EC 3.2.1.26). Catalysed by beta-fructofuranosidase: C2U52_12600.
D-Glucose 1-phosphate <=> UDP-glucose. UTP + D-Glucose 1-phosphate <=> Diphosphate + UDP-glucose (R00289, EC 2.7.7.9). Catalysed by UTP--glucose-1-phosphate uridylyltransferase: galU (C2U52_13915), C2U52_18415, galU (C2U52_24180).
D-Glucose 1-phosphate <=> alpha-D-Glucose 6-phosphate (R00959, EC 5.4.2.2). Catalysed by phosphoglucomutase: C2U52_28740.

This pathway is Galactose metabolism - Enterobacteriaceae bacterium ENNIH2.
KEGG pathway ebc00052
Class: Metabolism > Carbohydrate metabolism

## Modules complete in this genome
Galactonate degradation, De Ley-Doudoroff pathway, galactonate => glycerate-3P (M00552)
Galactose degradation, Leloir pathway, galactose => alpha-D-glucose-1P (M00632)
UDP-Gal biosynthesis, Gal => UDP-Gal (M00554)
